One subsystem of Blochmannia_floridanus_SEED_model (yw595/SEED), a genome-scale metabolic model of Candidatus Blochmanniella floridana: 8 reactions and 7 genes.

- GTP + L-Aspartate + IMP => Phosphate + GDP + 2 H+ + Adenylosuccinate in the cytosol. IMP:L-aspartate ligase (GDP-forming) (EC 6.3.4.4), encoded by peg.78.
- Adenylosuccinate <=> AMP + Fumarate in the cytosol. N6-(1,2-Dicarboxyethyl)AMP AMP-lyase (EC 4.3.2.2), encoded by peg.373.
- ATP + dAMP <=> ADP + dADP in the cytosol. ATP:AMP phosphotransferase (EC 2.7.4.3), encoded by peg.287.
- H2O + NAD + IMP <=> NADH + H+ + XMP in the cytosol. IMP:NAD+ oxidoreductase (EC 1.1.1.205), encoded by peg.498.
- H2O + ATP + L-Glutamine + XMP => PPi + AMP + L-Glutamate + H+ + GMP in the cytosol. Xanthosine-5'-phosphate:L-glutamine amido-ligase (AMP-forming) (EC 6.3.5.2), encoded by peg.497.
- ATP + AMP <=> 2 ADP in the cytosol. ATP:AMP phosphotransferase (EC 2.7.4.3), encoded by peg.287.
- ATP + GDP <=> ADP + GTP in the cytosol. ATP:nucleoside-diphosphate phosphatransferase (EC 2.7.4.6), encoded by peg.503.
- PRPP + Adenine => PPi + AMP in the cytosol. AMP:pyrophosphate phosphoribosyltransferase (EC 2.4.2.8), encoded by peg.285.

Subsystem: Purine conversions